219334.4 (emmamglass/ProbioticsAndWomensHealth): Glutathione metabolism
Organism: Lacticaseibacillus casei DSM 20011 = JCM 1134 = ATCC 393
9 reactions and 9 genes.
The model file names no subsystems; reactions are grouped by the subsystem or pathway that their identifiers have in BiGG, VMH, KEGG or MetaCyc, so a group may be only a fragment of its pathway.
Gene identifiers with a prefix, such as dat:HRM2_06250, appear to be sequence matches in KEGG and can belong to other species.

1. S-adenosylmethioninamine:cadaverine 3-aminopropyltransferase, EC 2.5.1.16
   Cadaverine + S-Adenosylmethioninamine ⇌ Aminopropylcadaverine + H+ + 5-Methylthioadenosine  (cytosol)
   Genes: dat:HRM2_06250

2. (5-Glutamyl)-peptide:amino-acid 5-glutamyltransferase, EC 2.3.2.2
   R-S-Glutathione + H2O ⇌ R-S-Cysteinylglycine + L-Glutamate  (cytosol)
   Genes: far:ABE41_018695

3. Gamma-Glutamylcysteine Synthetase, EC 6.3.2.2
   ATP + L-Glutamate + L-Cysteine → gamma-Glutamylcysteine + ADP + Phosphate + H+  (cytosol)
   Genes: lrh:LGG_01213

4. Glutathione Gamma-Glutamylaminopeptidase, EC 2.3.2.2, 3.4.19.13
   H2O + GSH ⇌ L-Glutamate + Cys-Gly  (cytosol)
   Genes: far:ABE41_018695

5. L-cysteinylglycine dipeptidase, EC 3.4.11.1, 3.4.11.2, 3.4.11.23
   Cys-Gly + H2O ⇌ Glycine + L-Cysteine  (cytosol)
   Genes: lre:Lreu_1291 or lrh:LGG_00554

6. Cytosol Aminopeptidase, EC 3.4.11.1, 3.4.11.2, 3.4.11.23
   R-S-Cysteinylglycine + H2O ⇌ R-S-Alanine + Glycine  (cytosol)
   Genes: lre:Lreu_1291 or lrh:LGG_00554

7. Glutathione:L-Amino-Acid 5-Glutamyltransferase, EC 2.3.2.2
   GSH + L-Amino acid ⇌ (5-L-Glutamyl)-L-amino acid + Cys-Gly  (cytosol)
   Genes: far:ABE41_018695

8. Glutathione Reductase (Nadph), EC 1.6.4.2, 1.8.1.7
   Oxidized glutathione + NADPH + H+ ⇌ 2 GSH + NADP  (cytosol)
   Genes: lde:LDBND_2030 or lro:LOCK900_2609 or llm:llmg_2331

9. GLUTATHIONE PEROXIDASE 6, EC 1.11.1.9
   H2O2 + 2 GSH → 2 H2O + Oxidized glutathione  (cytosol)
   Genes: lrh:LGG_00856